iRno_heart (BonnieDougherty/Cardiotoxicity): Bile acid metabolism
Organism: an organism or community that the file does not name
97 reactions and 49 genes.

- chenodeoxycholoyl-CoA + H2O => chenodeoxycholic acid + CoA in the cytosol. RCR10219 (EC 3.1.2.2), encoded by 26759 or 29725 or 192272 or 681337 or 314304 or 50559 or 299193. PMID 11673457, 11454857, 10944470, 10817395.
- AMP + chenodeoxycholoyl-CoA + PPi <=> ATP + chenodeoxycholic acid + CoA in the cytosol. RCR10220 (EC 6.2.1.7), encoded by 79111 or 65192. PMID 10749848, 10884298, 15026425, 438652, 6173037.
- cysteine + O2 => 3-sulfinoalanine in the cytosol. RCR10221 (EC 1.13.11.20), encoded by 81718. PMID 7524679.
- 2 3-sulfinoalanine + O2 => 2 L-cysteate in the cytosol. RCR13688, no gene assigned.
- L-cysteate => CO2 + taurine in the cytosol. RCR13689 (EC 4.1.1.15, 4.1.1.29), encoded by 24379 or 60356 or 24380.
- choloyl-CoA + taurine => CoA + taurocholate in the cytosol. RCR13613 (EC 2.3.1.65), encoded by 29725. PMID 10884298, 12239217, 12543708, 15026425, 3741411, 6884990.
- chenodeoxycholoyl-CoA + taurine => CoA + taurochenodeoxycholate in the cytosol. RCR13632 (EC 2.3.1.65), encoded by 29725. PMID 12810727, 6884990, 11980911.
- CoA + taurodeoxycholate <=> deoxycholoyl-CoA + taurine in the cytosol. RCR13683 (EC 2.3.1.65), encoded by 29725. PMID 11980911, 10884298.
- H+ + NADH + taurine <=> H2O + hypotaurine + NAD+ in the cytosol. RCR14642 (EC 1.8.1.3), no gene assigned. PMID 13979247, 16680556, 7295801.
- cysteamine + O2 <=> hypotaurine in the cytosol. RCR14643 (EC 1.13.11.19), encoded by 309732. PMID 17153586, 17581819, 3657558.
- taurine + hyocholoyl-CoA => CoA + taurohyocholic acid in the cytosol. RCR90110, no gene assigned. PMID 12810727, 6884990.
- 3-sulfinoalanine => CO2 + hypotaurine in the cytosol. RCR14641 (EC 4.1.1.15, 4.1.1.29), encoded by 24379 or 60356 or 24380. PMID 1516767, 6128735, 6956856.
- 5beta-cholestane-3alpha,7alpha,12alpha,26-tetrol + NAD+ => 3alpha,7alpha,12alpha-trihydroxy-5beta-cholestan-26-al + H+ + NADH in the mitochondrion. RCR10392 (EC 1.14.13.15), encoded by 301517.
- 3alpha,7alpha,12alpha-trihydroxy-5beta-cholestan-26-al + H+ + NADH + O2 => 3alpha,7alpha,12alpha-trihydroxy-5beta-cholestanate + H2O + NAD+ in the mitochondrion. RCR10912 (EC 1.14.13.15), encoded by 301517.
- 3alpha,7alpha,12alpha-trihydroxy-5beta-cholestan-26-al + H+ + NADPH + O2 => 3alpha,7alpha,12alpha-trihydroxy-5beta-cholestanate + H2O + NADP+ in the mitochondrion. RCR10913 (EC 1.14.13.15), encoded by 301517. PMID 1708392, 9660774.
- 5beta-cholestane-3alpha,7alpha,12alpha,26-tetrol + NADP+ => 3alpha,7alpha,12alpha-trihydroxy-5beta-cholestan-26-al + H+ + NADPH in the mitochondrion. RCR10393 (EC 1.14.13.15), encoded by 301517. PMID 1708392, 9660774.
- 2 3-sulfinoalanine + O2 => 2 L-cysteate in the mitochondrion. RCR10397, no gene assigned.
- 25(R)THCA-CoA => 25(S)THCA-CoA in the compartment p. RCR10915 (EC 5.1.99.4), encoded by 25284. PMID 11864182, 11060344, 10709654.
- 25(S)THCA-CoA + O2 => 3alpha,7alpha,12alpha-trihydroxy-5beta-cholest-24-enoyl-CoA + H2O2 in the compartment p. RCR10917 (EC 1.3.3.6, 1.17.99.-), encoded by 50681 or 83522. PMID 11356170, 8943006.
- 3alpha,7alpha,12alpha-trihydroxy-5beta-cholest-24-enoyl-CoA + H2O => (24R,25R)3alpha,7alpha,12alpha,24-tetrahydroxy-5beta-cholestanoyl-CoA in the compartment p. RCR10918 (EC 4.2.1.107), encoded by 171142 and 79244 and 24157. PMID 8902629.
- (24R,25R)3alpha,7alpha,12alpha,24-tetrahydroxy-5beta-cholestanoyl-CoA + NAD+ => 3alpha,7alpha,12alpha-trihydroxy-5beta-24-oxocholestanoyl-CoA + H+ + NADH in the compartment p. RCR13608 (EC 1.1.1.35, 1.1.1.211), encoded by 171142 and 79244 and 24157. PMID 11330072.
- 3alpha,7alpha,12alpha-trihydroxy-5beta-24-oxocholestanoyl-CoA + CoA => choloyl-CoA + propanoyl-CoA in the compartment p. RCR13609 (EC 2.3.1.176, 2.3.1.16), encoded by 25132 and (501072 or 24157). PMID 1121274, 11356164, 6378901.
- 5beta-cholestane-3alpha,7alpha-diol + H+ + NADPH + O2 => 5beta-cholestane-3alpha,7alpha,26-triol + H2O + NADP+ in the mitochondrion. RCR10921 (EC 1.14.13.15), encoded by 301517. PMID 1708392, 2019602, 9660774.
- 5beta-cholestane-3alpha,7alpha,26-triol + NADP+ => 3alpha,7alpha-dihydroxy-5beta-cholestan-26-al + H+ + NADPH in the mitochondrion. RCR13618 (EC 1.14.13.15), encoded by 301517. PMID 1708392, 9660774.
- 3alpha,7alpha-dihydroxy-5beta-cholestan-26-al + H+ + NADPH + O2 => 3alpha,7alpha-dihydroxy-5beta-cholestanate + H2O + NADP+ in the mitochondrion. RCR13623 (EC 1.14.13.15), encoded by 301517. PMID 1708392, 9660774.
- cholesterol + H+ + NADPH + O2 => 7alpha-hydroxycholesterol + H2O + NADP+ in the endoplasmic reticulum. RCR13599 (EC 1.14.13.17), encoded by 25428. PMID 1591235, 2106520, 7288293.
- 7alpha-hydroxycholesterol + NADP+ => 7alpha-hydroxycholest-4-en-3-one + H+ + NADPH in the endoplasmic reticulum. RCR13600 (EC 1.1.1.181), encoded by 246211. PMID 12679481.
- 7alpha-hydroxycholest-4-en-3-one + H+ + NADPH + O2 => 7alpha,12alpha-dihydroxycholest-4-en-3-one + H2O + NADP+ in the endoplasmic reticulum. RCR13601 (EC 1.14.13.95), encoded by 81924. PMID 1591235, 6806291.
- 7alpha-hydroxycholest-4-en-3-one + H+ + NADH + O2 => 7alpha,12alpha-dihydroxycholest-4-en-3-one + H2O + NAD+ in the endoplasmic reticulum. RCR14625 (EC 1.14.13.95), encoded by 81924.
- 7alpha-hydroxycholesterol + NAD+ => 7alpha-hydroxycholest-4-en-3-one + H+ + NADH in the endoplasmic reticulum. RCR14624 (EC 1.1.1.181), encoded by 246211. PMID 10599696, 11067870, 11454857, 1401999.
- 7alpha,12alpha-dihydroxycholest-4-en-3-one + H+ + NADPH => 7alpha,12alpha-dihydroxy-5beta-cholestan-3-one + NADP+ in the cytosol. RCR13602 (EC 1.3.1.3, 1.3.99.6), encoded by 192242. PMID 7508385.
- 7alpha,12alpha-dihydroxy-5beta-cholestan-3-one + H+ + NADH => 5beta-cholestan-3alpha,7alpha,12alpha-triol + NAD+ in the cytosol. RCR10908 (EC 1.1.1.50), encoded by 191574. PMID 1591235, 3459552, 12943710, 7998972.
- 5beta-cholestan-3alpha,7alpha,12alpha-triol + H+ + NADPH + O2 => 5beta-cholestane-3alpha,7alpha,12alpha,26-tetrol + H2O + NADP+ in the cytosol. RCR13604 (EC 1.14.13.15), encoded by 301517. PMID 1591235, 271969, 4026854, 7077149.
- 5beta-cholestane-3alpha,7alpha,12alpha,26-tetrol + NAD+ => 3alpha,7alpha,12alpha-trihydroxy-5beta-cholestan-26-al + H+ + NADH in the cytosol. RCR10910 (EC 1.14.13.15), encoded by 301517. PMID 1591235, 6338006.
- 3alpha,7alpha,12alpha-trihydroxy-5beta-cholestan-26-al + H2O + NAD+ => 3alpha,7alpha,12alpha-trihydroxy-5beta-cholestanate + H+ + NADH in the cytosol. RCR10911 (EC 1.14.13.15), encoded by 301517. PMID 1591235, 5723340, 5914340.
- 3alpha,7alpha,12alpha-trihydroxy-5beta-cholestanate + ATP + CoA => 25(R)THCA-CoA + AMP + PPi in the cytosol. RCR10394 (EC 6.2.1.7), encoded by 79111 or 65192. PMID 10479480, 10749848, 11980911.
- 7alpha,12alpha-dihydroxy-5beta-cholestan-3-one + H+ + NADPH => 5beta-cholestan-3alpha,7alpha,12alpha-triol + NADP+ in the cytosol. RCR13603 (EC 1.1.1.50, 1.1.1.213), encoded by 191574. PMID 1591235, 3459552, 12943710, 7998972.
- 25(R)THCA-CoA => 25(S)THCA-CoA in the mitochondrion. RCR13606 (EC 5.1.99.4), encoded by 25284. PMID 11864182, 11060344, 10709654.
- 25(S)THCA-CoA + O2 => 3alpha,7alpha,12alpha-trihydroxy-5beta-cholest-24-enoyl-CoA + H2O2 in the mitochondrion. RCR13607 (EC 1.3.3.6, 1.17.99.-), encoded by 50681 or 83522. PMID 10709654.
- 3alpha,7alpha,12alpha-trihydroxy-5beta-24-oxocholestanoyl-CoA + CoA => choloyl-CoA + propanoyl-CoA in the mitochondrion. RCR13610 (EC 2.3.1.176, 2.3.1.16), encoded by 25132 and (501072 or 24157). PMID 1121274, 11356164, 6378901.
- H2O + propanoyl-CoA => CoA + propanoate in the mitochondrion. RCR14640 (EC 3.1.2.2), encoded by 26759 or 29725 or 192272 or 681337 or 314304 or 50559 or 299193. PMID 11013297.
- 7alpha-hydroxycholest-4-en-3-one + H+ + NADPH => 7alpha-hydroxy-5beta-cholestan-3-one + NADP+ in the cytosol. RCR13614 (EC 1.3.1.3, 1.3.99.6), encoded by 192242. PMID 7508385.
- 7alpha-hydroxy-5beta-cholestan-3-one + H+ + NADH => 5beta-cholestane-3alpha,7alpha-diol + NAD+ in the cytosol. RCR10920 (EC 1.1.1.50), encoded by 191574. PMID 1554355, 1591235, 3459552, 12943710, 7998972.
- 5beta-cholestane-3alpha,7alpha-diol + H+ + NADPH + O2 => 5beta-cholestane-3alpha,7alpha,26-triol + H2O + NADP+ in the cytosol. RCR13616 (EC 1.14.13.15), encoded by 301517. PMID 1708392, 2019602, 9660774.
- 3alpha,7alpha-dihydroxy-5beta-cholestan-26-al + H+ + NADH <=> 5beta-cholestane-3alpha,7alpha,26-triol + NAD+ in the cytosol. RCR13617 (EC 1.1.1.1), encoded by 100145871 or 171178 or 362474 or 310903 or 29646 or 24172. PMID 5487878, 6338006, 6379302.
- 7alpha-hydroxy-5beta-cholestan-3-one + H+ + NADPH => 5beta-cholestane-3alpha,7alpha-diol + NADP+ in the cytosol. RCR13615 (EC 1.1.1.213, 1.1.1.50), encoded by 191574. PMID 1554355, 1591235, 3459552, 12943710, 7998972.
- 5beta-cholestane-3alpha,7alpha-diol + H+ + NADPH + O2 => 5beta-cholestane-3alpha,7alpha,27-triol + H2O + NADP+ in the mitochondrion. RCR13619 (EC 1.14.13.15), encoded by 301517. PMID 11454857.
- 5beta-cholestane-3alpha,7alpha,27-triol + NAD+ => 3alpha,7alpha-dihydroxy-5beta-cholestan-27-al + H+ + NADH in the mitochondrion. RCR13620 (EC 1.14.13.15), encoded by 301517. PMID 9660774.
- 3alpha,7alpha-dihydroxy-5beta-cholestan-27-al + H2O + NADP+ => 3alpha,7alpha-dihydroxy-5beta-cholestanate + H+ + NADPH in the mitochondrion. RCR13621 (EC 1.14.13.15), encoded by 301517. PMID 9660774.
- 3alpha,7alpha-dihydroxy-5beta-cholestan-26-al + H2O + NAD+ <=> 3alpha,7alpha-dihydroxy-5beta-cholestanate + H+ + NADH in the cytosol. RCR13622 (EC 1.2.1.3), encoded by 291450 or 29539 or 64040 or 65183 or 298079. PMID 11182138, 8155713, 9538213.
- 3alpha,7alpha-dihydroxy-5beta-cholestanate + ATP + CoA => 25(R)DHCA-CoA + AMP + PPi in the cytosol. RCR13624 (EC 6.2.1.28, 6.2.1.7), encoded by 79111 or 65192. PMID 10479480, 10749848, 11980911.
- 3alpha,7alpha-dihydroxy-5beta-cholestanate + ATP + CoA => 25(R)DHCA-CoA + AMP + PPi in the compartment p. RCR13626 (EC 6.2.1.28, 6.2.1.7), encoded by 79111 or 65192. PMID 10198260, 12543708, 3183523, 10479480.
- 25(R)DHCA-CoA <=> 25(S)DHCA-CoA in the compartment p. RCR13627 (EC 5.1.99.4), encoded by 25284. PMID 7649182, 11060344, 10655068.
- 25(S)DHCA-CoA + O2 => 3alpha,7alpha-dihydroxy-5beta-cholest-24-enoyl-CoA + H2O2 in the compartment p. RCR13628 (EC 1.17.99.3), encoded by 252898. PMID 8943006, 8387517.
- 3alpha,7alpha-dihydroxy-5beta-cholest-24-enoyl-CoA + H2O => (24R,25R)3alpha,7alpha,24-trihydroxy-5beta-cholestanoyl-CoA in the compartment p. RCR13629 (EC 4.2.1.107), encoded by 171142 and 79244 and 24157. PMID 8902629.
- (24R,25R)3alpha,7alpha,24-trihydroxy-5beta-cholestanoyl-CoA + NAD+ => 3alpha,7alpha-dihydroxy-24-oxo-5beta-cholestanoyl coa + H+ + NADH in the compartment p. RCR13630 (EC 4.2.1.107), encoded by 171142 and 79244 and 24157. PMID 8902629.
- 3alpha,7alpha-dihydroxy-24-oxo-5beta-cholestanoyl coa + CoA => chenodeoxycholoyl-CoA + propanoyl-CoA in the compartment p. RCR13631 (EC 2.3.1.176, 2.3.1.154), encoded by 25132 and (501072 or 24157). PMID 1703300, 10706581.
- cholesterol + H+ + NADPH + O2 => 24-hydroxycholesterol + H2O + NADP+ in the cytosol. RCR13634 (EC 1.14.13.98), encoded by 362782. PMID 14640697, 10377398.
- 24-hydroxycholesterol + H+ + NADPH + O2 => cholest-5-ene-3beta,7alpha,24(S)-triol + H2O + NADP+ in the cytosol. RCR13635 (EC 1.14.13.99), encoded by 301264. PMID 10748047.
- cholest-5-ene-3beta,7alpha,24(S)-triol + NAD+ => 4-cholesten-7alpha,24(S)-diol-3-one + H+ + NADH in the cytosol. RCR13636 (EC 1.1.1.181), encoded by 246211. PMID 12679481, 11067870.
- 4-cholesten-7alpha,24(S)-diol-3-one + H+ + NADPH + O2 => 4-cholesten-7alpha,12alpha,24(S)-triol-3-one + H2O + NADP+ in the cytosol. RCR13637 (EC 1.14.13.95), encoded by 81924. PMID 10051404.
- 4-cholesten-7alpha,12alpha,24(S)-triol-3-one + H+ + NADPH => 5beta-cholestan-7alpha,12alpha,24(S)-triol-3-one + NADP+ in the cytosol. RCR13638 (EC 1.3.1.3), encoded by 192242. PMID 7508385.
- 5beta-cholestan-7alpha,12alpha,24(S)-triol-3-one + H+ + NADPH => 5beta-cholestan-3alpha,7alpha,12alpha,24(S)-tetrol + NADP+ in the cytosol. RCR13640 (EC 1.1.1.50), encoded by 191574. PMID 11158055, 12943710, 7998972.
- 4-cholesten-7alpha,24(S)-diol-3-one + H+ + NADPH => 5beta-cholestan-7alpha,24(S)-diol-3-one + NADP+ in the cytosol. RCR13639 (EC 1.3.1.3), encoded by 192242. PMID 7508385.
- 5beta-cholestan-7alpha,24(S)-diol-3-one + H+ + NADPH => 5beta-cholestan-3alpha,7alpha,24(S)-triol + NADP+ in the cytosol. RCR13641 (EC 1.1.1.50), encoded by 191574. PMID 11158055, 12943710, 7998972.
- 5beta-cholestan-3alpha,7alpha,12alpha,24(S)-tetrol + H+ + NADPH + O2 => 5beta-cholestan-3alpha,7alpha,12alpha,24(S),27-pentol + H2O + NADP+ in the mitochondrion. RCR13642 (EC 1.14.13.15), encoded by 301517. PMID 1708392, 2019602, 9660774.
- 5beta-cholestan-3alpha,7alpha,12alpha,24(S),27-pentol + NADPH + O2 => 3alpha,7alpha,12alpha,24(S)-tetrahydroxy-5beta-cholestan-27-al + H+ + H2O + NADP+ in the mitochondrion. RCR13644 (EC 1.14.13.15), encoded by 301517. PMID 1708392, 9660774.
- 3alpha,7alpha,12alpha,24(S)-tetrahydroxy-5beta-cholestan-27-al + 3 H+ + NADPH + O2 => H2O + NADP+ + tetraHCA in the mitochondrion. RCR13646 (EC 1.14.13.15), encoded by 301517. PMID 1708392, 9660774.
- 5beta-cholestan-3alpha,7alpha,24(S)-triol + H+ + NADPH + O2 => 5beta-cholestan-3alpha,7alpha,24(S),27-tetrol + H2O + NADP+ in the mitochondrion. RCR13643 (EC 1.14.13.15), encoded by 301517. PMID 1708392, 2019602, 9660774.
- 5beta-cholestan-3alpha,7alpha,24(S),27-tetrol + NADPH + O2 => 3alpha,7alpha,24(S)-trihydroxy-5beta-cholestan-27-al + H+ + H2O + NADP+ in the mitochondrion. RCR13645 (EC 1.14.13.15), encoded by 301517. PMID 1708392, 9660774.
- 3alpha,7alpha,24(S)-trihydroxy-5beta-cholestan-27-al + H+ + NADPH + O2 => 3,7,24THCA + H2O + NADP+ in the mitochondrion. RCR13647 (EC 1.14.13.15), encoded by 301517. PMID 1708392, 9660774.
- ATP + CoA + tetraHCA => 25(R)TetraHCA-CoA + AMP + H2O + PPi in the cytosol. RCR13648 (EC 6.2.1.7), encoded by 79111 or 65192. PMID 10479480, 10749848, 11980911.
- 3,7,24THCA + ATP + CoA + 2 H+ => 3,7,24THCA-CoA + AMP + H2O + PPi in the cytosol. RCR13649 (EC 6.2.1.7), encoded by 79111 or 65192. PMID 10479480, 10749848, 11980911.
- 25(R)TetraHCA-CoA => (24R,25R)3alpha,7alpha,12alpha,24-tetrahydroxy-5beta-cholestanoyl-CoA in the compartment p. RCR13650 (EC 5.1.99.4), encoded by 25284. PMID 7649182, 11060344, 10655068.
- 3,7,24THCA-CoA => (24R,25R)3alpha,7alpha,24-trihydroxy-5beta-cholestanoyl-CoA in the compartment p. RCR13651 (EC 5.1.99.4), encoded by 25284. PMID 7649182, 11060344, 10655068.
- cholesterol + H+ + NADPH + O2 => 27-hydroxycholesterol + H2O + NADP+ in the mitochondrion. RCR13652 (EC 1.14.13.15), encoded by 301517. PMID 1708392.
- 27-hydroxycholesterol + H+ + NADPH + O2 => cholest-5-ene-3beta,7alpha,27-triol + H2O + NADP+ in the cytosol. RCR13653 (EC 1.14.13.100), encoded by 25429. PMID 10588945.
- cholest-5-ene-3beta,7alpha,27-triol + NAD+ => 4-cholesten-7alpha,27-diol-3-one + H+ + NADH in the cytosol. RCR10923 (EC 1.1.1.181), encoded by 246211. PMID 12679481, 11067870.
- 4-cholesten-7alpha,27-diol-3-one + H+ + NADPH + O2 => 4-cholesten-7alpha,12alpha,27-triol-3-one + H2O + NADP+ in the cytosol. RCR13654 (EC 1.14.13.95), encoded by 81924. PMID 10051404.
- 4-cholesten-7alpha,12alpha,27-triol-3-one + H+ + NADPH => 5beta-cholestan-7alpha,12alpha,27-triol-3-one + NADP+ in the cytosol. RCR13655 (EC 1.3.1.3), encoded by 192242. PMID 7508385.
- 5beta-cholestan-7alpha,12alpha,27-triol-3-one + H+ + NADPH => 5beta-cholestane-3alpha,7alpha,12alpha,26-tetrol + NADP+ in the cytosol. RCR13657 (EC 1.1.1.50), encoded by 191574. PMID 11158055, 12943710, 7998972.
- 4-cholesten-7alpha,27-diol-3-one + H+ + NADPH => 5beta-cholestan-7alpha,27-diol-3-one + NADP+ in the cytosol. RCR13656 (EC 1.3.1.3), encoded by 192242. PMID 7508385.
- 5beta-cholestan-7alpha,27-diol-3-one + H+ + NADPH => 5beta-cholestane-3alpha,7alpha,26-triol + NADP+ in the cytosol. RCR13658 (EC 1.1.1.50), encoded by 191574. PMID 11158055, 12943710, 7998972.
- cholesterol + H+ + NADPH + O2 => 20-hydroxycholesterol + H2O + NADP+ in the endoplasmic reticulum. RCR13661 (EC 1.14.99.38), encoded by 309527. PMID 9852097.
- 20-hydroxycholesterol + NAD+ => 7alpha-hydroxycholest-4-en-3-one + H+ + NADH in the endoplasmic reticulum. RCR14628 (EC 1.1.1.145, 5.3.3.1), encoded by 682974 or 100911154 or 360348 or 100911116. PMID 11067870, 11454857, 10599696, 1401999.
- cholesterol + H+ + NADPH + O2 => 26-hydroxycholesterol + H2O + NADP+ in the endoplasmic reticulum. RCR13662 (EC 1.14.99.38), encoded by 309527. PMID 9852097.
- 26-hydroxycholesterol + NAD+ => 7alpha-hydroxycholest-4-en-3-one + H+ + NADH in the endoplasmic reticulum. RCR14629, no gene assigned.
- cholesterol + H+ + NADPH + O2 => 26-hydroxycholesterol + H2O + NADP+ in the cytosol. RCR13663 (EC 1.14.99.38), encoded by 309527. PMID 9852097.
- 26-hydroxycholesterol + H+ + NADPH + O2 => cholest-5-ene-3beta,7alpha,27-triol + H2O + NADP+ in the cytosol. RCR13668 (EC 1.14.13.-), encoded by 25086 or 301517. PMID 11181760, 11067870, 11454857.
- 3alpha,7alpha,12alpha-trihydroxy-5beta-cholestan-27-al + H+ + NADH <=> 5beta-cholestane-3alpha,7alpha,12alpha,27-tetraol + NAD+ in the mitochondrion. RCR13673 (EC 1.14.13.15), encoded by 301517. PMID 9660774.
- 5beta-cholestane-3alpha,7alpha,12alpha,27-tetraol + H+ + NADPH + O2 => 5beta-cholestane-3alpha,7alpha,12alpha,27,27-pentaol + H2O + NADP+ in the mitochondrion. RCR13672 (EC 1.14.13.-), encoded by 25086 or 301517. PMID 9210654, 9660774.
- 3alpha,7alpha,12alpha-trihydroxy-5beta-cholestan-27-al + H2O <=> 5beta-cholestane-3alpha,7alpha,12alpha,27,27-pentaol in the mitochondrion. RCR13674 (EC 1.14.13.15), encoded by 301517. PMID 9210654, 9660774.
- deoxycholic acid + ATP + CoA => AMP + deoxycholoyl-CoA + PPi in the cytosol. RCR13680 (EC 6.2.1.7), encoded by 79111 or 65192. PMID 6639941.
- ATP + CoA + hyocholic acid => AMP + PPi + hyocholoyl-CoA in the cytosol. RCR90108 (EC 6.2.1.7), no gene assigned. PMID 12810727, 6884990.
- taurochenodeoxycholate => hyocholic acid in the compartment s. RCR90159 (EC 1.14.13.97), no gene assigned. PMID 20837534.
- deoxycholic acid + ATP + CoA => AMP + deoxycholoyl-CoA + PPi in the cytosol. RCR90180, encoded by 79111 or 65192.
- taurocholate => deoxycholic acid in the compartment s. RCR90184 (EC 1.17.98.1), no gene assigned. PMID 20837534.